Organism: Saccharomyces cerevisiae
Category: Metabolite Pathway / Metabolic

Summary:
The biosynthesis of cardiolipin (CL) begins in the endoplasmic reticulum. Glycerone phosphate interacts with an NADPH resulting in the release of NADP and glycerol 3-phosphate. Glycerol 3-phosphate reacts with glycerol-3-phosphate O-acyltransferase resulting in the release of 1-acyl-sn-glycerol 3-phosphate (lysophosphatidic acid or LysoPA). The resulting compound reacts with an acyl-CoA via lysophosphatidate acyltransferase, resulting in the release of a phosphatidic acid (PA or 1,2-diacyl-sn-glycerol 3-phosphate). Phosphatidic acid is transported to the mitochondrial outer membrane. Once in, it gets transported into the mitochondrial inner membrane. The phosphatidic acid reacts with cytidine triphosphate through a phosphatidate cytidyltransferase resulting in the release of a CDP-diacylglycerol (CDP-DG). The resulting compound reacts with a glycerol 3-phosphate through a CDP-diacylglycerol-glycerol-3-phosphate 3-phosphatidyltransferase resulting in the release of cytidine monophosphate and phosphatidylglycerophosphate (PGP). PGP reacts with phosphatidylglycerophosphatase GEP4 resulting in the release of phosphatidylglycerol (PG). PG reacts with a CDP-DG through a cardiolipin synthase resulting in the release of CL and cytidine monophosphate. Cardiolipin remodelling begins with the removal of an acyl chain to form 1-monolysocardiolipin (1-MLCL) via the lipase Cld1p. This is followed by the enzyme Taz1p transferring an acyl chain from a phospholipid (e.g. phosphatidylcholine) to reform cardiolipin.

Proteins:
Glycerol-3-phosphate O-acyltransferase 2 (GPT2, P36148); Glycerol-3-phosphate O-acyltransferase 1 (SCT1, P32784); acyl-CoA:lyso-phospholipid acyltransferase (ALE1, Q08548); Probable 1-acyl-sn-glycerol-3-phosphate acyltransferase (SLC1, P33333); Lipase 4 (TGL4, P36165); Lysophosphatidic acid:oleoyl-CoA acyltransferase 1 (LOA1, Q06508); Lipase 5 (TGL5, Q12043); CDP-diacylglycerol--glycerol-3-phosphate 3-phosphatidyltransferase (PGS1, P25578); Phosphatidate cytidylyltransferase, mitochondrial (TAM41, P53230); Phosphatidylglycerophosphatase GEP4, mitochondrial (GEP4, P38812); Protein UPS1, mitochondrial (UPS1, Q05776); Mitochondrial distribution and morphology protein 34 (MDM34, P53083); Phosphatidate cytidylyltransferase (CDS1, P38221); Mitochondrial distribution and morphology protein 35 (MDM35, O60200); Maintenance of mitochondrial morphology protein 1 (MMM1, P41800); Mitochondrial distribution and morphology protein 10 (MDM10, P18409); Mitochondrial distribution and morphology protein 12 (MDM12, Q92328); Cardiolipin synthase (CMP-forming) (CRD1, Q07560); lipase Cldp1 (CENPK1137D_3078, N1P9W4); transacylase Taz1p (CENPK1137D_1833, N1NWI7)

Metabolites:
(2E)-Hexadecenoyl-CoA; 1-MLCL(0:0/10:0/10:0/22:0); 1-palmitoylglycerol 3-phosphate; 2-MLCL(10:0/10:0/22:0/0:0); CDP-DG(10:0/10:0); CDP-DG(22:0/26:0); CL(10:0/10:0/22:0/26:0); Coenzyme A; Cytidine monophosphate; Cytidine triphosphate; Glycerol 3-phosphate; Glycerone phosphate; Hydrogen Ion; NADP; NADPH; PA(10:0/10:0); PG(10:0/10:0); PGP(10:0/10:0); Palmityl-CoA; Phosphate; Pyrophosphate; Water

Reactions and transport:
1. Hydrogen Ion + Glycerone phosphate + NADPH => NADP + Glycerol 3-phosphate
2. (2E)-Hexadecenoyl-CoA + Glycerol 3-phosphate => Coenzyme A + 1-palmitoylglycerol 3-phosphate; catalyst: Glycerol-3-phosphate O-acyltransferase (GPT2, SCT1)
3. Palmityl-CoA + 1-palmitoylglycerol 3-phosphate => Coenzyme A + PA(10:0/10:0); catalyst: oleoyl-CoA: lysophosphatidate acyltransferase (LOA1, ALE1, TGL4, SLC1, TGL5)
4. Transport: PA(10:0/10:0) [Mitochondrial Outer Membrane] => PA(10:0/10:0) [Inner Membrane]; transporter: Ups1/Mdm35p heterodimer (UPS1, MDM35)
5. Transport: PA(10:0/10:0) [Endoplasmic Reticulum] => PA(10:0/10:0) [Mitochondrial Outer Membrane]; transporter: ERMES COMPLEX (MMM1, MDM12, MDM10, MDM34)
6. Cytidine triphosphate + Hydrogen Ion + PA(10:0/10:0) => CDP-DG(10:0/10:0) + Pyrophosphate; catalyst: Phosphatidate cytidylyltransferase (CDS1, TAM41); EC 2.7.7.41
7. CDP-DG(10:0/10:0) + Glycerol 3-phosphate => Cytidine monophosphate + PGP(10:0/10:0) + Hydrogen Ion; catalyst: CDP-diacylglycerol--glycerol-3-phosphate 3-phosphatidyltransferase (PGS1); EC 2.7.8.5
8. PGP(10:0/10:0) + Water => PG(10:0/10:0) + Phosphate; catalyst: Phosphatidylglycerophosphatase GEP4, mitochondrial (GEP4); EC 3.1.3.27
9. PG(10:0/10:0) + CDP-DG(22:0/26:0) => Cytidine monophosphate + Hydrogen Ion + CL(10:0/10:0/22:0/26:0); catalyst: Cardiolipin synthase (CMP-forming) (CRD1); EC 2.7.8.41
10. CL(10:0/10:0/22:0/26:0) => CL(10:0/10:0/22:0/26:0) (the change is not specified)
11. CL(10:0/10:0/22:0/26:0) => 1-MLCL(0:0/10:0/10:0/22:0); catalyst: lipase Cldp1 (CENPK1137D_3078)
12. 1-MLCL(0:0/10:0/10:0/22:0) => 2-MLCL(10:0/10:0/22:0/0:0)
13. 2-MLCL(10:0/10:0/22:0/0:0) => 2-MLCL(10:0/10:0/22:0/0:0) (the change is not specified)
14. 2-MLCL(10:0/10:0/22:0/0:0) => CL(10:0/10:0/22:0/26:0); catalyst: transacylase Taz1p (CENPK1137D_1833)

References:
PMID 8196651, PMID 7961476, PMID 15210723, PMID 7476212, PMID 8789261, PMID 9169874, PMID 11544256, PMID 8196765, PMID 24374639, PMID 7608137, PMID 1332308, PMID 8972579, PMID 8203164

Pathway: Cardiolipin Biosynthesis CL(10:0/10:0/22:0/26:0) (SMP0002869, PW003667)